blankName (saracardoso/Metabolic_Models): Transport reactions (part 11 of 21)
Organism: Homo sapiens
4034 reactions and 586 genes.

1752. MAR07982
   ATP [cytosol] + etiocholan-3alpha-ol-17-one 3-glucuronide [cytosol] + H2O [cytosol] → ADP [cytosol] + etiocholan-3alpha-ol-17-one 3-glucuronide [extracellular] + H+ [cytosol] + Pi [cytosol]
   Genes: ABCC1

1753. MAR07986
   16-glucuronide-estriol [cytosol] + ATP [cytosol] + H2O [cytosol] → 16-glucuronide-estriol [extracellular] + ADP [cytosol] + H+ [cytosol] + Pi [cytosol]
   Genes: ABCC1 Closed in the default model.

1754. MAR07990
   5alpha-dihydrotestosterone-glucuronide [cytosol] + ATP [cytosol] + H2O [cytosol] → 5alpha-dihydrotestosterone-glucuronide [extracellular] + ADP [cytosol] + H+ [cytosol] + Pi [cytosol]
   Genes: ABCC1 Closed in the default model.

1755. MAR07994
   vitamin D2 [cytosol] ⇌ vitamin D2 [extracellular]

1756. MAR07997
   25-hydroxyvitamin D2 [cytosol] ⇌ 25-hydroxyvitamin D2 [extracellular]

1757. MAR08010
   calcidiol [cytosol] ⇌ calcidiol [extracellular]

1758. MAR08023
   [protein]-L-lysine [cytosol] → [protein]-L-lysine [extracellular] Closed in the default model.

1759. Peptide (Lysine) Nuclear Transport via Diffusion, EC 3.1.4.17
   [protein]-L-lysine [extracellular] → [protein]-L-lysine [nucleus] Closed in the default model.

1760. MAR08024
   [protein]-L-lysine [cytosol] ⇌ [protein]-L-lysine [nucleus]

1761. MAR08031
   debrisoquin [cytosol] ⇌ debrisoquin [extracellular]
   Genes: SLC22A2

1762. MAR08033
   4-hydroxy-debrisoquine [cytosol] ⇌ 4-hydroxy-debrisoquine [extracellular]

1763. MAR08035
   4-nitrocatechol [cytosol] → 4-nitrocatechol [extracellular] Closed in the default model.

1764. MAR08039
   coumarin [cytosol] → coumarin [extracellular] Closed in the default model.

1765. MAR08041
   umbelliferone [cytosol] → umbelliferone [extracellular] Closed in the default model.

1766. MAR08042
   antipyrine [cytosol] ⇌ antipyrine [extracellular]

1767. MAR08044
   edaravone [cytosol] ⇌ edaravone [extracellular]

1768. MAR08045
   omeprazole [cytosol] ⇌ omeprazole [extracellular]

1769. MAR08047
   5-hydroxy-omeprazole [cytosol] ⇌ 5-hydroxy-omeprazole [extracellular]

1770. MAR08048
   paclitaxel [cytosol] → paclitaxel [extracellular] Closed in the default model.

1771. MAR08050
   6-hydroxypaclitaxel [cytosol] → 6-hydroxypaclitaxel [extracellular] Closed in the default model.

1772. MAR08051
   tolbutamide [cytosol] → tolbutamide [extracellular] Closed in the default model.

1773. MAR08053
   4-hydroxy-tolbutamide [cytosol] → 4-hydroxy-tolbutamide [extracellular] Closed in the default model.

1774. MAR08054
   nifedipine [cytosol] → nifedipine [extracellular] Closed in the default model.

1775. MAR08056
   hydroxy-nifedipine [cytosol] → hydroxy-nifedipine [extracellular] Closed in the default model.

1776. MAR08057
   ebastine [cytosol] → ebastine [extracellular] Closed in the default model.

1777. MAR08061
   hydroxylated-ebastine [cytosol] → hydroxylated-ebastine [extracellular] Closed in the default model.

1778. MAR08073
   deoxyribose [cytosol] → deoxyribose [extracellular] Closed in the default model.

1779. MAR08079
   2-methylcitrate [cytosol] ⇌ 2-methylcitrate [extracellular]

1780. MAR08080
   3,4-dihydroxyphenylethyleneglycol [cytosol] ⇌ 3,4-dihydroxyphenylethyleneglycol [extracellular]

1781. MAR08095
   norepinephrine sulfate [cytosol] → norepinephrine sulfate [extracellular]

1782. MAR08101
   4-nitrophenyl-sulfate [cytosol] → 4-nitrophenyl-sulfate [extracellular] Closed in the default model.

1783. MAR08103
   4-pyridoxate [cytosol] + ATP [cytosol] + H2O [cytosol] → 4-pyridoxate [extracellular] + ADP [cytosol] + H+ [cytosol] + Pi [cytosol]

1784. MAR08104
   5-alpha-dihydrotestosterone [cytosol] ⇌ 5-alpha-dihydrotestosterone [extracellular]

1785. MAR08154
   gal-glcnac-gal-globoside [cytosol] → gal-glcnac-gal-globoside [extracellular] Closed in the default model.

1786. MAR08158
   sialyl(1,3)-sialyl(2,6)-galactosylgloboside [cytosol] → sialyl(1,3)-sialyl(2,6)-galactosylgloboside [extracellular] Closed in the default model.

1787. MAR08161
   sialyl(2,3)-sialyl(2,6)-galactosylgloboside [cytosol] → sialyl(2,3)-sialyl(2,6)-galactosylgloboside [extracellular] Closed in the default model.

1788. MAR08164
   disialylgalactosylgloboside [cytosol] ⇌ disialylgalactosylgloboside [extracellular]

1789. MAR08214
   digalactosylceramidesulfate [cytosol] → digalactosylceramidesulfate [extracellular] Closed in the default model.

1790. MAR08223
   fucosyl-galactosylgloboside [cytosol] → fucosyl-galactosylgloboside [extracellular] Closed in the default model.

1791. MAR08225
   acetyl-CoA [cytosol] → acetyl-CoA [Golgi apparatus]
   Genes: SLC33A1 Closed in the default model.

1792. MAR08229
   9-O-acetylated-GD3 [cytosol] → 9-O-acetylated-GD3 [extracellular] Closed in the default model.

1793. MAR08231
   9-O-acetylated-GT3 [cytosol] → 9-O-acetylated-GT3 [extracellular] Closed in the default model.

1794. MAR08240
   sphinganine-1-phosphate [cytosol] ⇌ sphinganine-1-phosphate [extracellular]

1795. MAR08247
   sphingosylphosphorylcholine [cytosol] → sphingosylphosphorylcholine [extracellular] Closed in the default model.

1796. MAR08253
   galgalgalthcrm heparan sulfate [cytosol] → galgalgalthcrm heparan sulfate [extracellular] Closed in the default model.

1797. MAR08266
   fucacgalfucgalacglcgalgluside heparan sulfate [cytosol] → fucacgalfucgalacglcgalgluside heparan sulfate [extracellular] Closed in the default model.

1798. MAR08270
   fucgalfucgalacglcgalgluside heparan sulfate [cytosol] → fucgalfucgalacglcgalgluside heparan sulfate [extracellular] Closed in the default model.

1799. MAR08273
   glycolipid [cytosol] → glycolipid [extracellular] Closed in the default model.

1800. MAR08283
   galfuc12gal14acglcgalgluside heparan sulfate [cytosol] → galfuc12gal14acglcgalgluside heparan sulfate [extracellular] Closed in the default model.

1801. MAR08290
   type III A glycolipid [cytosol] → type III A glycolipid [extracellular] Closed in the default model.

1802. MAR08297
   type IIIAb [cytosol] → type IIIAb [extracellular] Closed in the default model.

1803. MAR08300
   galfucgalacglcgal14acglcgalgluside heparan sulfate [cytosol] → galfucgalacglcgal14acglcgalgluside heparan sulfate [extracellular] Closed in the default model.

1804. MAR08304
   galgalfucfucgalacglcgalacglcgal14acglcgalgluside heparan sulfate [cytosol] ⇌ galgalfucfucgalacglcgalacglcgal14acglcgalgluside heparan sulfate [extracellular]

1805. MAR08311
   fucfucfucgalacglc13galacglcgal14acglcgalgluside heparan sulfate [cytosol] ⇌ fucfucfucgalacglc13galacglcgal14acglcgalgluside heparan sulfate [extracellular]

1806. MAR08313
   fucfuc132galacglcgal14acglcgalgluside heparan sulfate [cytosol] → fucfuc132galacglcgal14acglcgalgluside heparan sulfate [extracellular] Closed in the default model.

1807. MAR08315
   fucfucfucgalacglcgal14acglcgalgluside heparan sulfate [cytosol] → fucfucfucgalacglcgal14acglcgalgluside heparan sulfate [extracellular] Closed in the default model.

1808. MAR08321
   IV3Neu5Ac,III4Fuc-Lc4Cer [cytosol] → IV3Neu5Ac,III4Fuc-Lc4Cer [extracellular] Closed in the default model.

1809. MAR08324
   lacto-N-fucopentaosyl-III-ceramide [cytosol] → lacto-N-fucopentaosyl-III-ceramide [extracellular] Closed in the default model.

1810. MAR08329
   3,8-LD1 [cytosol] → 3,8-LD1 [extracellular] Closed in the default model.

1811. MAR08336
   III3Fuc-nLc6Cer [cytosol] → III3Fuc-nLc6Cer [extracellular] Closed in the default model.

1812. MAR08339
   VI3NeuAc-nLc6Cer [cytosol] → VI3NeuAc-nLc6Cer [extracellular] Closed in the default model.

1813. MAR08340
   L-arabinose [cytosol] ⇌ L-arabinose [extracellular]

1814. MAR08343
   L-arabitol [cytosol] → L-arabitol [extracellular]

1815. MAR08374
   chitin-component [cytosol] → chitin-component [extracellular] Closed in the default model.

1816. MAR08408
   H2O2 [cytosol] ⇌ H2O2 [extracellular]

1817. MAR08420
   2,6-dimethylheptanoyl-carnitine [cytosol] → 2,6-dimethylheptanoyl-carnitine [extracellular] Closed in the default model.

1818. MAR08520
   1-alkyl-2-lysoglycerol-3-phosphocholine [cytosol] ⇌ 1-alkyl-2-lysoglycerol-3-phosphocholine [extracellular]

1819. MAR08536
   tyramine-O-sulfate [cytosol] → tyramine-O-sulfate [extracellular] Closed in the default model.

1820. MAR08567
   maltodecaose [cytosol] → maltodecaose [extracellular] Closed in the default model.

1821. MAR08586
   maltose [cytosol] ⇌ maltose [extracellular]
   Genes: SLC2A3

1822. MAR08593
   androsterone [cytosol] ⇌ androsterone [extracellular]

1823. MAR08595
   limonene [cytosol] ⇌ limonene [extracellular]

1824. MAR08597
   (-)-trans-carveol [cytosol] ⇌ (-)-trans-carveol [extracellular]

1825. MAR08599
   perillyl alcohol [cytosol] → perillyl alcohol [extracellular] Closed in the default model.

1826. MAR08600
   (+)-alpha-pinene [cytosol] → (+)-alpha-pinene [extracellular] Closed in the default model.

1827. MAR08602
   alpha-pinene-oxide [cytosol] → alpha-pinene-oxide [extracellular] Closed in the default model.

1828. MAR08612
   aquacob(III)alamin [extracellular] → aquacob(III)alamin [cytosol]

1829. MAR08636
   cytosine [cytosol] ⇌ cytosine [extracellular]
   Genes: SLC29A2

1830. MAR08678
   cortisol [cytosol] ⇌ cortisol [extracellular]

1831. MAR08679
   corticosterone [cytosol] ⇌ corticosterone [extracellular]

1832. MAR08686
   3-mercaptolactate-cysteine-disulfide [cytosol] → 3-mercaptolactate-cysteine-disulfide [extracellular] Closed in the default model.

1833. MAR08696
   beta-carotene [cytosol] ⇌ beta-carotene [extracellular]

1834. MAR08723
   dopamine-3-O-sulfate [cytosol] → dopamine-3-O-sulfate [extracellular]

1835. MAR08732
   3 Na+ [extracellular] + selenate [extracellular] → 3 Na+ [cytosol] + selenate [cytosol]
   Genes: SLC13A1 Closed in the default model.

1836. MAR08760
   D-tagatose [extracellular] → D-tagatose [cytosol] Closed in the default model.

1837. MAR08797
   phenylacetylglutamine [cytosol] ⇌ phenylacetylglutamine [extracellular]

1838. MAR08846
   dehydroascorbic acid [cytosol] → dehydroascorbic acid [extracellular]
   Genes: SLC2A3 or SLC2A1 or SLC2A4 Closed in the default model.

1839. MAR08849
   3,5,3-triiodothyronine-4-sulfate [cytosol] → 3,5,3-triiodothyronine-4-sulfate [extracellular] Closed in the default model.

1840. MAR08850
   ATP [cytosol] + H2O [cytosol] + testosterone glucuronide [cytosol] → ADP [cytosol] + H+ [cytosol] + Pi [cytosol] + testosterone glucuronide [extracellular]
   Genes: ABCC1 Closed in the default model.

1841. MAR08852
   testosterone [cytosol] ⇌ testosterone [extracellular]

1842. MAR08853
   3 Na+ [extracellular] + thiosulfate [extracellular] → 3 Na+ [cytosol] + thiosulfate [cytosol]
   Genes: SLC13A1 Closed in the default model.

1843. MAR08854
   thromboxane A2 [cytosol] ⇌ thromboxane A2 [extracellular]

1844. MAR08861
   H2O [cytosol] + urea [cytosol] → H2O [extracellular] + urea [extracellular]
   Genes: SLC14A2 or SLC14A1 Closed in the default model.

1845. MAR08863
   12-hydroxydodecanoic acid [cytosol] → 12-hydroxydodecanoic acid [extracellular] Closed in the default model.

1846. MAR08864
   14-hydroxytetradecanoic acid [cytosol] → 14-hydroxytetradecanoic acid [extracellular] Closed in the default model.

1847. MAR08865
   16-hydroxyhexadecanoic acid [cytosol] → 16-hydroxyhexadecanoic acid [extracellular] Closed in the default model.

1848. MAR08866
   19-hydroxytestosterone [cytosol] → 19-hydroxytestosterone [extracellular] Closed in the default model.

1849. MAR08869
   aflatoxin B1-exo-8,9-epoxide [cytosol] → aflatoxin B1-exo-8,9-epoxide [extracellular] Closed in the default model.

1850. MAR08870
   estradiol-17beta [cytosol] ⇌ estradiol-17beta [extracellular]

1851. MAR08873
   IV3NeuAc,III3Fuc-nLc4Cer [cytosol] → IV3NeuAc,III3Fuc-nLc4Cer [extracellular] Closed in the default model.

1852. MAR08878
   globoside [cytosol] ⇌ globoside [extracellular]

1853. MAR08881
   GD1beta [cytosol] → GD1beta [extracellular] Closed in the default model.

1854. MAR08883
   GD1c [cytosol] ⇌ GD1c [extracellular]

1855. MAR08889
   betaine [extracellular] + 2 Na+ [extracellular] → betaine [cytosol] + 2 Na+ [cytosol]
   Genes: SLC6A12 Closed in the default model.

1856. MAR08892, EC 3.6.3.10
   ATP [cytosol] + H2O [cytosol] + K+ [extracellular] → ADP [cytosol] + H+ [cytosol] + K+ [cytosol] + Pi [cytosol]
   Genes: (ATP4A and ATP4B) or (ATP12A and ATP4B) Closed in the default model.

1857. MAR08893
   glycerate [cytosol] → glycerate [extracellular]

1858. MAR08896
   GP1calpha [cytosol] ⇌ GP1calpha [extracellular]

1859. MAR08898
   GP1c [cytosol] → GP1c [extracellular] Closed in the default model.

1860. MAR08899
   GQ1balpha [cytosol] ⇌ GQ1balpha [extracellular]

1861. MAR08901
   GQ1b [cytosol] → GQ1b [extracellular] Closed in the default model.

1862. MAR08903
   GT1a [cytosol] → GT1a [extracellular] Closed in the default model.

1863. MAR08905
   4-hydroxy-17beta-estradiol [cytosol] → 4-hydroxy-17beta-estradiol [extracellular] Closed in the default model.

1864. MAR08907
   4-hydroxyphenylacetate [cytosol] ⇌ 4-hydroxyphenylacetate [extracellular]

1865. MAR08913
   lactose [Golgi apparatus] → lactose [cytosol] Closed in the default model.

1866. MAR08763
   lactose [cytosol] → lactose [lysosome] Closed in the default model.

1867. MAR08925
   Na+ [extracellular] + NH3 [cytosol] → Na+ [cytosol] + NH3 [extracellular]
   Genes: SLC9A3 or SLC9A1 or SLC9A2 Closed in the default model.

1868. MAR08927
   (1R,2S)-naphthalene 1,2-oxide [cytosol] → (1R,2S)-naphthalene 1,2-oxide [extracellular] Closed in the default model.

1869. MAR08931
   progesterone [cytosol] ⇌ progesterone [extracellular]

1870. MAR09173
   XTP [cytosol] ⇌ XTP [extracellular]

1871. MAR09175
   itaconate [cytosol] → itaconate [extracellular] Closed in the default model.

1872. MAR09176
   estriol [cytosol] ⇌ estriol [extracellular]

1873. MAR09182
   D-arginine [cytosol] ⇌ D-arginine [extracellular]

1874. MAR09183
   ADP-glucose [cytosol] ⇌ ADP-glucose [extracellular]

1875. MAR09184
   ADP-mannose [cytosol] ⇌ ADP-mannose [extracellular]

1876. MAR09185
   D-ribulose [cytosol] → D-ribulose [extracellular] Closed in the default model.

1877. MAR09187
   glucose-1,6-bisphosphate [cytosol] ⇌ glucose-1,6-bisphosphate [extracellular]

1878. MAR09188
   hyodeoxycholate [cytosol] → hyodeoxycholate [extracellular] Closed in the default model.

1879. MAR09189
   glycodeoxycholate [cytosol] → glycodeoxycholate [extracellular] Closed in the default model.

1880. MAR09192
   adrenaline [cytosol] → adrenaline [extracellular]
   Genes: SLC22A2 or SLC29A4 or SLC22A1 Closed in the default model.

1881. MAR09193
   agmatine [cytosol] ⇌ agmatine [extracellular]
   Genes: SLC22A2

1882. MAR09608
   lipoic acid [extracellular] + 2 Na+ [extracellular] → lipoic acid [cytosol] + 2 Na+ [cytosol]
   Genes: SLC5A6

1883. MAR09610
   Na+ [extracellular] + succinate [extracellular] → Na+ [cytosol] + succinate [cytosol]
   Genes: SLC13A2

1884. MAR09636
   L-iduronic acid [cytosol] → L-iduronic acid [extracellular]

1885. MAR09638
   4-aminobutanal [cytosol] ⇌ 4-aminobutanal [extracellular]

1886. MAR09639
   alloxan [cytosol] → alloxan [extracellular] Closed in the default model.

1887. MAR09641
   sphingosine [cytosol] ⇌ sphingosine [extracellular]

1888. MAR09642
   ADP-ribose-2-phosphate [cytosol] → ADP-ribose-2-phosphate [extracellular] Closed in the default model.

1889. MAR09643
   G00040 [cytosol] → G00040 [extracellular] Closed in the default model.

1890. MAR09644
   G00079 [cytosol] → G00079 [extracellular] Closed in the default model.

1891. MAR09645
   G00082 [cytosol] → G00082 [extracellular] Closed in the default model.

1892. MAR09647
   V3(NeuAc)2-Gb5Cer [cytosol] ⇌ V3(NeuAc)2-Gb5Cer [extracellular]

1893. MAR09651
   G00086 [cytosol] → G00086 [extracellular] Closed in the default model.

1894. MAR09652
   homovanillate [cytosol] → homovanillate [extracellular] Closed in the default model.

1895. MAR09656
   4-hydroxyretinoic acid [cytosol] → 4-hydroxyretinoic acid [extracellular] Closed in the default model.

1896. MAR09657
   3-deoxy-D-glycero-D-galacto-2-nonulosonic acid [cytosol] → 3-deoxy-D-glycero-D-galacto-2-nonulosonic acid [extracellular] Closed in the default model.

1897. MAR09659
   eumelanin [cytosol] → eumelanin [extracellular] Closed in the default model.

1898. MAR09720
   dolichol [cytosol] → dolichol [extracellular]

1899. MAR09728
   glycogen [cytosol] ⇌ glycogen [extracellular]

1900. MAR04312
   D-glucitol [cytosol] ⇌ D-glucitol [extracellular]
   Genes: ARCN1 or COPE or COPA or COPB1 or COPG2 or COPG1 or COPB2

1901. MAR08430
   creatine-phosphate [mitochondria] → creatine-phosphate [cytosol] Closed in the default model.

1902. Transport of Creatine Phosphate, Extracellular (Assumed Diffusion)
   creatine-phosphate [cytosol] ⇌ creatine-phosphate [extracellular]

1903. MAR08070
   (S)-3-sulfolactate [mitochondria] → (S)-3-sulfolactate [cytosol]

1904. MAR08071
   (S)-3-sulfolactate [cytosol] → (S)-3-sulfolactate [extracellular] Closed in the default model.

1905. MAR09015
   SAM [cytosol] → SAM [mitochondria]
   Genes: SLC25A26
   Evidence: PMID 14674884 Closed in the default model.

1906. MAR09019
   CDP [cytosol] → CDP [mitochondria]

1907. MAR00166
   pentanoyl-CoA [cytosol] ⇌ pentanoyl-CoA [mitochondria]

1908. MAR00172
   heptanoyl-CoA [cytosol] → heptanoyl-CoA [mitochondria] Closed in the default model.

1909. MAR00175
   octanoyl-CoA [cytosol] → octanoyl-CoA [mitochondria] Closed in the default model.

1910. MAR00178
   nonanoyl-CoA [cytosol] → nonanoyl-CoA [mitochondria] Closed in the default model.

1911. MAR00182
   decanoyl-CoA [cytosol] → decanoyl-CoA [mitochondria] Closed in the default model.

1912. MAR00185
   undecanoyl-CoA [cytosol] → undecanoyl-CoA [mitochondria] Closed in the default model.

1913. MAR00578
   acyl-CoA pool [cytosol] → acyl-CoA pool [mitochondria]
   Evidence: PMID 1550861

1914. MAR00587
   CL pool [cytosol] → CL pool [mitochondria] Closed in the default model.

1915. MAR00962
   5(S)-HPETE [cytosol] ⇌ 5(S)-HPETE [mitochondria]

1916. MAR01145
   5-oxo-6-trans-LTB4 [cytosol] ⇌ 5-oxo-6-trans-LTB4 [mitochondria]

1917. MAR01173
   3-oxo-10(R)-hydroxy-octadeca-(6E,8E,12Z)-trienoate [cytosol] ⇌ 3-oxo-10(R)-hydroxy-octadeca-(6E,8E,12Z)-trienoate [mitochondria]

1918. MAR01187
   5-oxo-(6E)-12-epi-LTB4 [cytosol] ⇌ 5-oxo-(6E)-12-epi-LTB4 [mitochondria]

1919. MAR01215
   3-oxo-10(S)-hydroxy-octadeca-(6E,8E,12Z)-trienoate [cytosol] ⇌ 3-oxo-10(S)-hydroxy-octadeca-(6E,8E,12Z)-trienoate [mitochondria]

1920. MAR01243
   20-COOH-10,11-dihydro-LTB4 [cytosol] ⇌ 20-COOH-10,11-dihydro-LTB4 [mitochondria]

1921. MAR01267
   10,11-dihydro-LTB4-CoA [cytosol] → 10,11-dihydro-LTB4-CoA [mitochondria] Closed in the default model.

1922. MAR01284
   10,11-dihydro-12-epi-LTB4 [cytosol] ⇌ 10,11-dihydro-12-epi-LTB4 [mitochondria]

1923. MAR01572
   HMG-CoA [cytosol] → HMG-CoA [mitochondria] Closed in the default model.

1924. MAR01602
   5beta-cholestan-3alpha,7alpha,12alpha-triol [cytosol] → 5beta-cholestan-3alpha,7alpha,12alpha-triol [mitochondria]
   Evidence: PMID 12543708 Closed in the default model.

1925. MAR01925
   cholesterol-STAR [cytosol] → cholesterol-STAR [mitochondria] Closed in the default model.

1926. MAR01930
   isocaproic-aldehyde [mitochondria] → isocaproic-aldehyde [cytosol]

1927. MAR08100
   isocaproic-aldehyde [cytosol] ⇌ isocaproic-aldehyde [extracellular]

1928. MAR01936
   pregnenolone [cytosol] ⇌ pregnenolone [mitochondria]

1929. MAR01994
   11-deoxycortisol [cytosol] → 11-deoxycortisol [mitochondria]
   Evidence: PMID 15583024 Closed in the default model.

1930. MAR01997
   cortisol [cytosol] ⇌ cortisol [mitochondria]

1931. MAR02008
   11-deoxycorticosterone [cytosol] → 11-deoxycorticosterone [mitochondria]
   Evidence: PMID 15583024

1932. MAR02012
   aldosterone [mitochondria] → aldosterone [cytosol]

1933. MAR02013
   aldosterone [cytosol] ⇌ aldosterone [extracellular]

1934. MAR02065
   estrone-2,3-quinone [cytosol] → estrone-2,3-quinone [mitochondria] Closed in the default model.

1935. MAR02080
   estrone-3,4-quinone [cytosol] → estrone-3,4-quinone [mitochondria] Closed in the default model.

1936. MAR02094
   17beta-estradiol-3,4-quinone [cytosol] + H+ [inner mitochondria] → 17beta-estradiol-3,4-quinone [mitochondria] + H+ [mitochondria] Closed in the default model.

1937. MAR02105
   17beta-estradiol-2,3-quinone [cytosol] → 17beta-estradiol-2,3-quinone [mitochondria] Closed in the default model.

1938. MAR03762
   2-methyl-3-oxopropanoate [cytosol] → 2-methyl-3-oxopropanoate [mitochondria] Closed in the default model.

1939. MAR03789
   methylmalonate [cytosol] ⇌ methylmalonate [mitochondria]

1940. MAR03818
   L-glutamate 5-semialdehyde [cytosol] → L-glutamate 5-semialdehyde [mitochondria] Closed in the default model.

1941. MAR03946
   H2O2 [cytosol] → H2O2 [mitochondria] Closed in the default model.

1942. MAR03954
   aminoacetone [mitochondria] → aminoacetone [cytosol]

1943. Assumed Passive Diffusion into Extracellular Space
   aminoacetone [extracellular] ⇌ aminoacetone [cytosol]

1944. MAR04205
   thiamin-PP [cytosol] + H+ [inner mitochondria] → H+ [mitochondria] + thiamin-PP [mitochondria] Closed in the default model.

1945. MAR04266
   nicotinamide D-ribonucleotide [cytosol] → nicotinamide D-ribonucleotide [mitochondria] Closed in the default model.

1946. MAR04684
   phenylacetaldehyde [cytosol] + H+ [inner mitochondria] → H+ [mitochondria] + phenylacetaldehyde [mitochondria] Closed in the default model.

1947. MAR04720
   pantetheine [cytosol] → pantetheine [mitochondria] Closed in the default model.

1948. MAR04729
   N-pantothenoylcysteine [cytosol] → N-pantothenoylcysteine [mitochondria] Closed in the default model.

1949. MAR04738
   2-aminoadipate 6-semialdehyde [cytosol] + L-2-aminoadipate [mitochondria] → 2-aminoadipate 6-semialdehyde [mitochondria] + L-2-aminoadipate [cytosol] Closed in the default model.

1950. MAR04754
   protoporphyrinogen IX [cytosol] → protoporphyrinogen IX [mitochondria]
   Genes: ABCB6

1951. MAR04756
   protoporphyrin [cytosol] → protoporphyrin [mitochondria]
   Genes: ABCB6 Closed in the default model.

1952. MAR04760
   heme [cytosol] → heme [mitochondria]
   Genes: ABCB6
   Evidence: PMID 17785948 Closed in the default model.

1953. MAR04843
   GDP [cytosol] + GTP [mitochondria] → GDP [mitochondria] + GTP [cytosol]
   Genes: ALDH3A1 or ALDH3B2 or ALDH1A3
   Evidence: PMID 11078702 Closed in the default model.

1954. MAR04850
   dUMP [mitochondria] → dUMP [cytosol]
   Evidence: PMID 12657464, 14519855, 16194150 Closed in the default model.

1955. MAR07859
   dUMP [cytosol] ⇌ dUMP [nucleus]

1956. MAR04870
   malonate [cytosol] + Pi [mitochondria] → malonate [mitochondria] + Pi [cytosol]
   Genes: SLC25A10
   Evidence: PMID 14598172, 10585886, 4424886, 4441366, 5099217, 8329439

1957. MAR04874
   NH3 [cytosol] → NH3 [mitochondria]
   Evidence: PMID 3888072 Closed in the default model.

1958. MAR04888
   H2O [cytosol] → H2O [mitochondria]
   Genes: AQP8
   Evidence: PMID 3888072, 4684694 Closed in the default model.

1959. MAR04898
   O2 [cytosol] ⇌ O2 [mitochondria]

1960. MAR04905
   ATP [cytosol] + Pi [mitochondria] → ATP [mitochondria] + Pi [cytosol]
   Evidence: PMID 8132483 Closed in the default model.

1961. MAR04914
   CoA [cytosol] → CoA [mitochondria]
   Genes: SLC25A16 or SLC25A42
   Evidence: PMID 14598172, 19429682 Closed in the default model.

1962. MAR04922
   CO2 [cytosol] ⇌ CO2 [mitochondria]
   Evidence: PMID 3888072, 911815

1963. MAR04951
   urea [cytosol] ⇌ urea [mitochondria]
   Genes: AQP9
   Evidence: PMID 10505683, 10747366, 11546670, 12571750, 12856182, 8514890, 9124577

1964. MAR04979
   thymine [cytosol] → thymine [mitochondria]
   Evidence: PMID 12838422, 168203, 3728675, 8438778, 12006583, 14747464, 16595656, 17187757, 17279066, 6778226, 7479738, 7419607, 1260500 Closed in the default model.

1965. MAR04998
   dGMP [mitochondria] → dGMP [cytosol] Closed in the default model.

1966. MAR05014
   dihydrothymine [mitochondria] → dihydrothymine [cytosol]
   Evidence: PMID 1260500 Closed in the default model.

1967. Transport of 5, 6-Dihydrothymine, Sodium Symport, EC 3.1.1.4
   dihydrothymine [cytosol] + Na+ [cytosol] → Na+ [extracellular] + dihydrothymine [extracellular] Closed in the default model.

1968. Transport of 5, 6-Dihydrothymine, Diffusion, EC 3.1.1.4
   dihydrothymine [cytosol] → dihydrothymine [extracellular] Closed in the default model.

1969. MAR05022
   NH4+ [cytosol] → NH4+ [mitochondria]
   Genes: RHAG or RHBG or RHCG Closed in the default model.

1970. MAR05036
   guanosine [mitochondria] → guanosine [cytosol]
   Genes: SLC29A1
   Evidence: PMID 12838422, 12006583, 14747464, 16595656, 17187757, 17279066, 7479738

1971. MAR05037
   guanosine [cytosol] ⇌ guanosine [extracellular]
   Genes: SLC29A1 or SLC29A2
   Evidence: PMID 12838422, 12006583, 14747464, 16595656, 17187757, 17279066, 7479738

1972. MAR05129
   guanosine [extracellular] + Na+ [extracellular] → guanosine [cytosol] + Na+ [cytosol]
   Genes: SLC28A2 or SLC28A3
   Evidence: PMID 12856181, 10772724 Closed in the default model.

1973. MAR07729
   guanosine [cytosol] → guanosine [lysosome]
   Genes: SLC29A3 Closed in the default model.

1974. MAR06360
   guanosine [extracellular] + 2 Na+ [extracellular] → guanosine [cytosol] + 2 Na+ [cytosol]
   Genes: SLC28A3
   Evidence: PMID 12856181 Closed in the default model.

1975. Guanosine Transport in via Proton Symport Reversible
   guanosine [extracellular] + H+ [extracellular] → guanosine [cytosol] + H+ [cytosol]
   Genes: SLC28A3 Closed in the default model.

1976. MAR05043
   Pi [cytosol] + H+ [inner mitochondria] → H+ [mitochondria] + Pi [mitochondria]
   Genes: SLC25A3
   Evidence: PMID 14598172, 18406340, 2670944, 8132483

1977. MAR05222
   mitoApo-[ACP] [cytosol] → mitoApo-[ACP] [mitochondria] Closed in the default model.

1978. MAR05225
   STAR [mitochondria] → STAR [cytosol] Closed in the default model.

1979. MAR05224
   STAR [cytosol] → STAR [lysosome] Closed in the default model.

1980. MAR05304
   dTMP [cytosol] → dTMP [mitochondria]
   Evidence: PMID 17124168 Closed in the default model.

1981. MAR05361
   propanoyl-CoA [cytosol] ⇌ propanoyl-CoA [mitochondria]

1982. MAR06328
   ADP [cytosol] + ATP [mitochondria] ⇌ ADP [mitochondria] + ATP [cytosol]
   Genes: SLC25A5 or SLC25A4 or SLC25A6
   Evidence: PMID 1459, 18406340, 8132483, 14598172

1983. MAR06338
   ATP [mitochondria] + dATP [cytosol] → ATP [cytosol] + dATP [mitochondria]
   Genes: SLC25A19
   Evidence: PMID 14598172

1984. MAR06339
   ATP [mitochondria] + dGTP [cytosol] → ATP [cytosol] + dGTP [mitochondria]
   Genes: SLC25A19
   Evidence: PMID 14598172

1985. MAR06340
   ATP [mitochondria] + dUTP [cytosol] → ATP [cytosol] + dUTP [mitochondria]
   Genes: SLC25A19
   Evidence: PMID 14598172

1986. MAR06341
   ADP [mitochondria] + dATP [cytosol] → ADP [cytosol] + dATP [mitochondria]
   Genes: SLC25A19
   Evidence: PMID 14598172

1987. MAR06342
   ADP [mitochondria] + dGTP [cytosol] → ADP [cytosol] + dGTP [mitochondria]
   Genes: SLC25A19
   Evidence: PMID 14598172

1988. MAR06343
   ADP [mitochondria] + dUTP [cytosol] → ADP [cytosol] + dUTP [mitochondria]
   Genes: SLC25A19
   Evidence: PMID 14598172

1989. MAR06438
   3-carboxy-alpha-chromanol [cytosol] ⇌ 3-carboxy-alpha-chromanol [mitochondria]

1990. MAR06454
   gamma-carboxyethyl-hydroxychroman [mitochondria] → gamma-carboxyethyl-hydroxychroman [cytosol]

1991. MAR06469
   13-carboxy-gamma-tocopherol [cytosol] → 13-carboxy-gamma-tocopherol [mitochondria]

1992. MAR06513
   FAD [mitochondria] + FADH2 [cytosol] → FAD [cytosol] + FADH2 [mitochondria] Closed in the default model.

1993. MAR06517
   hydrogen-cyanide [cytosol] → hydrogen-cyanide [mitochondria] Closed in the default model.

1994. MAR06890
   4-hydroxybenzoate [cytosol] ⇌ 4-hydroxybenzoate [mitochondria]

1995. MAR06902
   all-trans-decaprenyl-diphosphate [cytosol] ⇌ all-trans-decaprenyl-diphosphate [mitochondria]

1996. MAR07638
   H+ [cytosol] → H+ [mitochondria]
   Genes: SLC25A14 or UCP1 or SLC25A27 or UCP3 or UCP2 Closed in the default model.

1997. MAR07708
   glyoxalate [cytosol] ⇌ glyoxalate [mitochondria]

1998. MAR07757
   succinyl-CoA [cytosol] + H+ [inner mitochondria] → H+ [mitochondria] + succinyl-CoA [mitochondria]
   Genes: DBI

1999. MAR07769
   SAH [cytosol] + SAM [mitochondria] ⇌ SAH [mitochondria] + SAM [cytosol]
   Genes: SLC25A26
   Evidence: PMID 14674884

2000. MAR07833
   ATP [mitochondria] + dTTP [cytosol] → ATP [cytosol] + dTTP [mitochondria]
   Genes: SLC25A19

2001. MAR07834
   ADP [mitochondria] + dTTP [cytosol] → ADP [cytosol] + dTTP [mitochondria]
   Genes: SLC25A19

2002. MAR07845
   ADP [mitochondria] + dCTP [cytosol] → ADP [cytosol] + dCTP [mitochondria]
   Genes: SLC25A19

2003. MAR07846
   ATP [mitochondria] + dCTP [cytosol] → ATP [cytosol] + dCTP [mitochondria]
   Genes: SLC25A19

2004. MAR07914
   10-formyl-THF-glu(5) [mitochondria] → 10-formyl-THF-glu(5) [cytosol] Closed in the default model.

2005. MAR07915
   10-formyl-THF-glu(5) [cytosol] → 10-formyl-THF-glu(5) [lysosome] Closed in the default model.

2006. MAR07917
   10-formyl-THF-glu(6) [mitochondria] → 10-formyl-THF-glu(6) [cytosol] Closed in the default model.

2007. MAR07918
   10-formyl-THF-glu(6) [cytosol] → 10-formyl-THF-glu(6) [lysosome] Closed in the default model.

2008. MAR07923
   10-formyl-THF-glu(7) [mitochondria] → 10-formyl-THF-glu(7) [cytosol]

2009. MAR07924
   10-formyl-THF-glu(7) [cytosol] → 10-formyl-THF-glu(7) [lysosome]

2010. MAR07995
   vitamin D2 [cytosol] ⇌ vitamin D2 [mitochondria]

2011. MAR07998
   25-hydroxyvitamin D2 [cytosol] ⇌ 25-hydroxyvitamin D2 [mitochondria]

2012. MAR08000
   (24R)-24,25-dihydroxycalciol [mitochondria] → (24R)-24,25-dihydroxycalciol [cytosol] Closed in the default model.

2013. MAR08007
   (24R)-24,25-dihydroxycalciol [cytosol] → (24R)-24,25-dihydroxycalciol [extracellular] Closed in the default model.

2014. MAR08001
   24R,25-dihyoxyvitamin D2 [mitochondria] → 24R,25-dihyoxyvitamin D2 [cytosol]

2015. MAR08002
   24R,25-dihyoxyvitamin D2 [cytosol] → 24R,25-dihyoxyvitamin D2 [extracellular]

2016. MAR08009
   calcidiol [cytosol] ⇌ calcidiol [mitochondria]

2017. MAR08089
   L-3-amino-isobutanoate [mitochondria] → L-3-amino-isobutanoate [cytosol]
   Genes: ABAT

2018. MAR08090
   L-3-amino-isobutanoate [cytosol] → L-3-amino-isobutanoate [extracellular] Closed in the default model.

2019. 3-Amino-Isobutyrate Transport, Sodium Symport
   L-3-amino-isobutanoate [extracellular] + 2 Na+ [extracellular] ⇌ L-3-amino-isobutanoate [cytosol] + 2 Na+ [cytosol]
   Evidence: PMID 21501141, 15058382, 18195088

2020. 3-Amino-Isobutyrate Transport, Proton Symport
   H+ [extracellular] + L-3-amino-isobutanoate [extracellular] → H+ [cytosol] + L-3-amino-isobutanoate [cytosol]
   Evidence: PMID 21501141, 15058382, 18195088 Closed in the default model.

2021. MAR08120
   pentaglutamyl-folate(THF) [mitochondria] → pentaglutamyl-folate(THF) [cytosol] Closed in the default model.

2022. MAR08119
   pentaglutamyl-folate(THF) [cytosol] → pentaglutamyl-folate(THF) [lysosome] Closed in the default model.

2023. MAR08122
   hexaglutamyl-folate(DHF) [mitochondria] → hexaglutamyl-folate(DHF) [cytosol] Closed in the default model.

2024. MAR08121
   hexaglutamyl-folate(DHF) [cytosol] → hexaglutamyl-folate(DHF) [lysosome] Closed in the default model.

2025. MAR08124
   hexaglutamyl-folate(THF) [mitochondria] → hexaglutamyl-folate(THF) [cytosol] Closed in the default model.

2026. MAR08123
   hexaglutamyl-folate(THF) [cytosol] → hexaglutamyl-folate(THF) [lysosome] Closed in the default model.

2027. MAR08126
   heptaglutamyl-folate(DHF) [mitochondria] → heptaglutamyl-folate(DHF) [cytosol]

2028. MAR08125
   heptaglutamyl-folate(DHF) [cytosol] → heptaglutamyl-folate(DHF) [lysosome]

2029. MAR08128
   heptaglutamyl-folate(THF) [mitochondria] → heptaglutamyl-folate(THF) [cytosol]

2030. MAR08127
   heptaglutamyl-folate(THF) [cytosol] → heptaglutamyl-folate(THF) [lysosome]

2031. MAR08356
   acetaldehyde [cytosol] → acetaldehyde [mitochondria] Closed in the default model.

2032. MAR08411
   O2- [cytosol] → O2- [mitochondria] Closed in the default model.

2033. MAR08505
   lactaldehyde [cytosol] → lactaldehyde [mitochondria] Closed in the default model.

2034. MAR08510
   (R)-S-lactoylglutathione [cytosol] ⇌ (R)-S-lactoylglutathione [mitochondria]

2035. MAR08562
   indole-3-acetaldehyde [cytosol] → indole-3-acetaldehyde [mitochondria] Closed in the default model.

2036. MAR08614
   cob(II)alamin [cytosol] → cob(II)alamin [mitochondria]
   Genes: MMAA

2037. MAR08627
   N-acetyl-L-aspartate [mitochondria] → N-acetyl-L-aspartate [cytosol] Closed in the default model.

2038. Transport of N-Acetyl-L-Aspartate
   3 Na+ [cytosol] + N-acetyl-L-aspartate [cytosol] → 3 Na+ [extracellular] + N-acetyl-L-aspartate [extracellular]
   Evidence: PMID 15836629 Closed in the default model.

2039. MAR08680
   corticosterone [cytosol] → corticosterone [mitochondria] Closed in the default model.

2040. MAR08776
   hydroxypyruvate [cytosol] → hydroxypyruvate [mitochondria] Closed in the default model.

2041. MAR08848
   thiocyanate [mitochondria] → thiocyanate [cytosol] Closed in the default model.

2042. MAR06514
   thiocyanate [cytosol] ⇌ thiocyanate [extracellular]

2043. MAR09174
   itaconate [cytosol] → itaconate [mitochondria] Closed in the default model.

2044. MAR09194
   agmatine [cytosol] ⇌ agmatine [mitochondria]

2045. MAR09675
   glycolate [mitochondria] ⇌ glycolate [cytosol]

2046. MAR07705
   glycolate [cytosol] → glycolate [peroxisome] Closed in the default model.

2047. Diffusion of Glycolate
   glycolate [cytosol] ⇌ glycolate [extracellular]

2048. MAR09676
   indoleacetate [mitochondria] → indoleacetate [cytosol] Closed in the default model.

2049. Transport of Indole-3-Acetate
   indoleacetate [cytosol] ⇌ indoleacetate [extracellular]

2050. MAR09677
   L-1-pyrroline-3-hydroxy-5-carboxylate [mitochondria] → L-1-pyrroline-3-hydroxy-5-carboxylate [cytosol] Closed in the default model.

2051. MAR01135
   20-COOH-LTB4 [cytosol] ⇌ 20-COOH-LTB4 [peroxisome]

2052. MAR01144
   5-oxo-6-trans-LTB4 [cytosol] ⇌ 5-oxo-6-trans-LTB4 [peroxisome]

2053. MAR01172
   3-oxo-10(R)-hydroxy-octadeca-(6E,8E,12Z)-trienoate [cytosol] ⇌ 3-oxo-10(R)-hydroxy-octadeca-(6E,8E,12Z)-trienoate [peroxisome]

2054. MAR01188
   5-oxo-(6E)-12-epi-LTB4 [cytosol] ⇌ 5-oxo-(6E)-12-epi-LTB4 [peroxisome]

2055. MAR01214
   3-oxo-10(S)-hydroxy-octadeca-(6E,8E,12Z)-trienoate [cytosol] ⇌ 3-oxo-10(S)-hydroxy-octadeca-(6E,8E,12Z)-trienoate [peroxisome]

2056. MAR01242
   20-COOH-10,11-dihydro-LTB4 [cytosol] → 20-COOH-10,11-dihydro-LTB4 [peroxisome] Closed in the default model.

2057. MAR01268
   10,11-dihydro-LTB4-CoA [cytosol] → 10,11-dihydro-LTB4-CoA [peroxisome] Closed in the default model.

2058. MAR01283
   10,11-dihydro-12-epi-LTB4 [cytosol] ⇌ 10,11-dihydro-12-epi-LTB4 [peroxisome]

2059. MAR01443
   (R)-mevalonate [cytosol] ⇌ (R)-mevalonate [peroxisome]
   Genes: SLC16A1
   Evidence: PMID 17180682

2060. MAR02067
   estrone-2,3-quinone [cytosol] → estrone-2,3-quinone [peroxisome] Closed in the default model.

2061. MAR02082
   estrone-3,4-quinone [cytosol] → estrone-3,4-quinone [peroxisome] Closed in the default model.

2062. MAR02093
   17beta-estradiol-3,4-quinone [cytosol] → 17beta-estradiol-3,4-quinone [peroxisome] Closed in the default model.

2063. MAR02104
   17beta-estradiol-2,3-quinone [cytosol] → 17beta-estradiol-2,3-quinone [peroxisome] Closed in the default model.

2064. MAR02407
   (6Z,9Z,12Z,15Z,18Z)-tetracosapentaenoyl-CoA [cytosol] ⇌ (6Z,9Z,12Z,15Z,18Z)-tetracosapentaenoyl-CoA [peroxisome]
   Genes: ABCD1

2065. MAR02509
   (6Z,9Z,12Z,15Z,18Z,21Z)-tetracosahexaenoyl-CoA [cytosol] ⇌ (6Z,9Z,12Z,15Z,18Z,21Z)-tetracosahexaenoyl-CoA [peroxisome]
   Genes: ABCD1

2066. MAR02547
   5-oxo-EPE [cytosol] ⇌ 5-oxo-EPE [peroxisome]

2067. MAR03008
   ATP [cytosol] + H2O [cytosol] + propanoyl-CoA [cytosol] → ADP [cytosol] + H+ [cytosol] + Pi [cytosol] + propanoyl-CoA [peroxisome]
   Genes: IDH3G or PDZD4 or ABCD1 or SLC6A8 or PNCK or DUSP9 or SSR4 or SRPK3 or BCAP31 or PLXNB3 or L1CAM
   Evidence: PMID 18619829 Closed in the default model.

2068. MAR03017
   (13Z)-eicosenoyl-CoA [cytosol] + ATP [cytosol] + H2O [cytosol] → (13Z)-eicosenoyl-CoA [peroxisome] + ADP [cytosol] + H+ [cytosol] + Pi [cytosol]
   Genes: IDH3G or PDZD4 or ABCD1 or SLC6A8 or PNCK or DUSP9 or SSR4 or SRPK3 or BCAP31 or PLXNB3 or L1CAM
   Evidence: PMID 18619829

2069. MAR03018
   tricosanoyl-CoA [cytosol] → tricosanoyl-CoA [peroxisome]
   Genes: ABCD1 Closed in the default model.